370_genome (pavan-kumar-s/community_modelling): chitin derivatives degradation
Organism: an organism or community that the file does not name
3 reactions and 2 genes.

1. D-glucosamine-6-phosphate aminohydrolase (ketol isomerizing) (rxn00552_c0), EC 3.5.99.6, 5.3.1.10
   H2O + D-Glucosamine phosphate -> NH3 + D-fructose-6-phosphate  (cytosol)
   Genes: NODE_1_1178813_1178004
   KEGG R00765; MetaNetX MNXR99905

2. N-Acetyl-D-glucosamine 1-phosphate 1,6-phosphomutase (rxn01505_c0), EC 5.4.2.3, 2.7.5.2
   N-Acetyl-D-glucosamine 6-phosphate <-> N-Acetyl-D-glucosamine1-phosphate  (cytosol)
   Genes: NODE_1_100105_101487

3. D-glucosamine-6-phosphate aminohydrolase (ketol isomerizing) (rxn15061_c0), EC 3.5.99.6, 5.3.1.10
   H2O + D-Glucosamine phosphate -> NH3 + 6-O-phosphonato-beta-D-fructofuranose  (cytosol)
   Genes: NODE_1_1178813_1178004

Genes: NODE_1_1178813_1178004, NODE_1_100105_101487